O-Antigen repeat unit biosynthesis - Alteromonas macleodii Balearic Sea AD45
KEGG pathway amb00542
Organism: Alteromonas macleodii Balearic Sea AD45 (Prokaryotes > Bacteria > other Gammaproteobacteria > Alteromonas)
Projected from a reference pathway through KEGG orthologs, so not all of it need apply to this organism.
Class: Metabolism > Glycan biosynthesis and metabolism

[Genes]
  AMBAS45_04595: UDP-phosphate alpha-N-acetylglucosaminyl 1-phosphate transferase [K02851; EC 2.7.8.33, 2.7.8.35]
